# Viral life cycle - HIV-1 - Pseudomonas sp. MRSN12121
KEGG pathway psem03250
Organism: Pseudomonas sp. MRSN12121 (Prokaryotes > Bacteria > other Gammaproteobacteria > Pseudomonas)
The steps and any description are KEGG's general ones. This genome's genes are matched to them by orthology.
Class: Genetic Information Processing > Information processing in viruses

## Genes
  TO66_07645: peptidylprolyl isomerase [K03767; EC 5.2.1.8]
